One subsystem of DF (cumbof/muODE), a genome-scale metabolic model of an organism or community that the file does not name: 4 reactions and 3 genes.

- 2-Oxoglutarate + L-Leucine <-> L-Glutamate + 4MOP in the cytosol. L-Leucine:2-oxoglutarate aminotransferase (EC 2.6.1.42), encoded by CP102279_1_1214.
- 2-Oxoglutarate + L-Valine <-> L-Glutamate + 3-Methyl-2-oxobutanoate in the cytosol. L-Valine:2-oxoglutarate aminotransferase (EC 2.6.1.42), encoded by CP102279_1_1214.
- 2-Oxoglutarate + L-Isoleucine <-> L-Glutamate + 3MOP in the cytosol. L-Isoleucine:2-oxoglutarate aminotransferase (EC 2.6.1.42), encoded by CP102279_1_1214.
- CoA + 2-Oxobutyrate + 2 Oxidizedferredoxin -> H+ + CO2 + Propionyl-CoA + 2 Reducedferredoxin in the cytosol. 2-oxobutanoate:ferredoxin 2-oxidoreductase (CoA-propionylating) (EC 1.2.7.1), encoded by CP102279_1_759 and CP102279_1_760.

Genes: CP102279_1_1214, CP102279_1_759, CP102279_1_760

Subsystem: L-valine degradation III (oxidative Stickland reaction)